Biosynthesis of cofactors - Candidatus Mycoplasma haematolamae
KEGG pathway mhl01240
Organism: Candidatus Mycoplasma haematolamae (Prokaryotes > Bacteria > Mycoplasmatota > Mycoplasma)
Projected from a reference pathway through KEGG orthologs, so not all of it need apply to this organism.
Only part of this genome's gene assignments is listed here.
Class: Pathway map

Adenine ribonucleotide biosynthesis, IMP => ADP,ATP (module M00049, partly present)
1) IMP => N6-(1,2-Dicarboxyethyl)-AMP. GTP + IMP + L-Aspartate <=> GDP + Orthophosphate + N6-(1,2-Dicarboxyethyl)-AMP (R01135, EC 6.3.4.4). Catalysed by adenylosuccinate synthase: MHLP_00320.
2) N6-(1,2-Dicarboxyethyl)-AMP => AMP. Reaction R01083.
3) AMP => ADP. ATP + AMP <=> 2 ADP (R00127, EC 2.7.4.3). Catalysed by adenylate kinase: adk (MHLP_02615).
4) ADP => ATP. Reaction R00331.

Further reactions
L-Glutamate => L-Glutamyl-tRNA(Glu). tRNA(Glu) + L-Glutamate + ATP <=> L-Glutamyl-tRNA(Glu) + Diphosphate + AMP (R05578, EC 6.1.1.17). Catalysed by glutamyl-tRNA synthetase: gltX (MHLP_00510).
Nicotinate D-ribonucleotide => Deamino-NAD+. ATP + Nicotinate D-ribonucleotide <=> Diphosphate + Deamino-NAD+ (R03005, EC 2.7.7.18). Catalysed by nicotinate-nucleotide adenylyltransferase: nadD (MHLP_00660).
UTP => CTP. ATP + UTP + Ammonia <=> ADP + Orthophosphate + CTP (R00571, EC 6.3.4.2). Catalysed by CTP synthase: pyrG (MHLP_00615).
UTP => CTP. ATP + UTP + L-Glutamine + H2O <=> ADP + Orthophosphate + CTP + L-Glutamate (R00573, EC 6.3.4.2). Catalysed by CTP synthase: pyrG.
